A KEGG organism pathway
Organism: Agrilutibacter terrestris (Prokaryotes > Bacteria > other Gammaproteobacteria > Agrilutibacter) (part 5 of 7)
Projected from a reference pathway through KEGG orthologs, so not all of it need apply to this organism.

[Reaction sequence 73 (genes listed for only part of it)]
2) Guanosine <=> Guanine. Guanosine + Orthophosphate <=> Guanine + alpha-D-Ribose 1-phosphate (R02147, EC 2.4.2.1). Catalysed by purine-nucleoside/S-methyl-5'-thioadenosine phosphorylase / adenosine deaminase: pgeF.
3) Guanine <=> Xanthine. Reaction R01676. No gene is listed for this step.
4) Xanthine <=> Urate. Reaction R02103 or R02107. No gene is listed for this step.

[Reaction sequence 74 (genes listed for only part of it)]
1) UDP-N-acetyl-alpha-D-glucosamine <=> UDP-N-acetyl-2-amino-2-deoxy-D-glucuronate. UDP-N-acetyl-alpha-D-glucosamine + 2 NAD+ + H2O <=> UDP-N-acetyl-2-amino-2-deoxy-D-glucuronate + 2 NADH + 2 H+ (R00421, EC 1.1.1.136). Catalysed by UDP-N-acetyl-D-glucosamine/UDP-N-acetyl-D-galactosamine dehydrogenase: H8B22_00060, H8B22_01325.
2) UDP-N-acetyl-2-amino-2-deoxy-D-glucuronate <=> UDP-N-acetyl-D-galactosaminuronic acid. Reaction R08706. No gene is listed for this step.
3) From the substrate of step 1: UDP-N-acetyl-alpha-D-glucosamine <=> UDP-N-acetyl-D-galactosamine. Reaction R00418. No gene is listed for this step.
4) UDP-N-acetyl-D-galactosamine <=> UDP-N-acetyl-D-galactosaminuronic acid. UDP-N-acetyl-D-galactosamine + 2 NAD+ + H2O <=> UDP-N-acetyl-D-galactosaminuronic acid + 2 NADH + 2 H+ (R06894, EC 1.1.1.-). Catalysed by UDP-N-acetyl-D-glucosamine/UDP-N-acetyl-D-galactosamine dehydrogenase: H8B22_00060, H8B22_01325.

[Further reactions]
- 3-Oxopropanoate <=> 3-Hydroxypropanoate. 3-Hydroxypropanoate + NADP+ <=> 3-Oxopropanoate + NADPH + H+ (R09289, EC 1.1.1.-). Catalysed by 3-hydroxypropanoate dehydrogenase: H8B22_04945.
- 3-Hydroxypropionyl-CoA <=> Propenoyl-CoA. 3-Hydroxypropionyl-CoA <=> Propenoyl-CoA + H2O (R03045, EC 4.2.1.17). Catalysed by 3-hydroxyacyl-CoA dehydrogenase / enoyl-CoA hydratase / 3-hydroxybutyryl-CoA epimerase: H8B22_01820.
- Propenoyl-CoA <=> Propanoyl-CoA. Propanoyl-CoA + NADP+ <=> Propenoyl-CoA + NADPH + H+ (R00919, EC 1.3.1.-). Catalysed by acrylyl-CoA reductase (NADPH): H8B22_00885.
- 2-Hydroxymuconate semialdehyde <=> 2-Hydroxymuconate. 2-Hydroxymuconate semialdehyde + NAD+ + H2O <=> 2-Hydroxymuconate + NADH + H+ (R02762, EC 1.2.1.85). Catalysed by aminomuconate-semialdehyde/2-hydroxymuconate-6-semialdehyde dehydrogenase: H8B22_00640.
- 2-Hydroxymuconate <=> gamma-Oxalocrotonate (R03966, EC 5.3.2.6). Catalysed by 4-oxalocrotonate tautomerase: H8B22_00495.
- 2-Hydroxy-5-methyl-cis,cis-muconic semialdehyde <=> 2-Hydroxy-5-methyl-cis,cis-muconate. 2-Hydroxy-5-methyl-cis,cis-muconic semialdehyde + NAD+ + H2O <=> 2-Hydroxy-5-methyl-cis,cis-muconate + NADH + H+ (R05353, EC 1.2.1.85). Catalysed by aminomuconate-semialdehyde/2-hydroxymuconate-6-semialdehyde dehydrogenase: H8B22_00640.
- 2-Hydroxy-5-methyl-cis,cis-muconate <=> 2-Oxo-5-methyl-cis-muconate (R05389, EC 5.3.2.6). Catalysed by 4-oxalocrotonate tautomerase: H8B22_00495.
- 3-Oxo-OPC8-CoA <=> OPC6-CoA. OPC6-CoA + Acetyl-CoA <=> CoA + 3-Oxo-OPC8-CoA (R07891, EC 2.3.1.16). Catalysed by acetyl-CoA acyltransferase: H8B22_14510.
- 3-Oxo-OPC6-CoA <=> OPC4-CoA. OPC4-CoA + Acetyl-CoA <=> CoA + 3-Oxo-OPC6-CoA (R07895, EC 2.3.1.16). Catalysed by acetyl-CoA acyltransferase: H8B22_14510.
- 3-Oxo-OPC4-CoA <=> (+)-7-Isojasmonic acid CoA. (+)-7-Isojasmonic acid CoA + Acetyl-CoA <=> CoA + 3-Oxo-OPC4-CoA (R07899, EC 2.3.1.16). Catalysed by acetyl-CoA acyltransferase: H8B22_14510.
- Acetoacetyl-CoA <=> (R)-3-Hydroxybutanoyl-CoA. (R)-3-Hydroxybutanoyl-CoA + NADP+ <=> Acetoacetyl-CoA + NADPH + H+ (R01977, EC 1.1.1.36). Catalysed by acetoacetyl-CoA reductase: phbB (H8B22_13330).
- 2-Oxoglutarate <=> L-Glutamate. L-Glutamate + NADP+ + H2O <=> 2-Oxoglutarate + Ammonia + NADPH + H+ (R00248, EC 1.4.1.13). Catalysed by glutamate synthase (NADPH) large chain: gltB (H8B22_07580); glutamate synthase (NADPH) small chain: H8B22_07575.
- D-Erythrose 4-phosphate + Glycerone phosphate <=> Sedoheptulose 1,7-bisphosphate. Sedoheptulose 1,7-bisphosphate <=> Glycerone phosphate + D-Erythrose 4-phosphate (R01829, EC 4.1.2.13). Catalysed by fructose-bisphosphate aldolase, class I: H8B22_09760.
- Glutaryl-CoA <=> Crotonoyl-CoA. Glutaryl-CoA + Electron-transferring flavoprotein <=> Crotonoyl-CoA + Reduced electron-transferring flavoprotein + CO2 (R02488, EC 1.3.8.6). Catalysed by glutaryl-CoA dehydrogenase: H8B22_01460.
- 1,4-Dihydroxy-2-naphthoyl-CoA <=> 1,4-Dihydroxy-2-naphthoate. 1,4-Dihydroxy-2-naphthoyl-CoA + H2O <=> 1,4-Dihydroxy-2-naphthoate + CoA (R07262, EC 3.1.2.28). Catalysed by 1,4-dihydroxy-2-naphthoyl-CoA hydrolase: H8B22_07005.
- L-2-Aminoadipate 6-semialdehyde <=> L-2-Aminoadipate (R13037). Catalysed by L-aminoadipate-semialdehyde dehydrogenase: H8B22_01645.
- 2-Phosphoglycolate <=> Glycolate. 2-Phosphoglycolate + H2O <=> Glycolate + Orthophosphate (R01334, EC 3.1.3.18). Catalysed by phosphoglycolate phosphatase: H8B22_09745.
- Glycolate + Oxygen <=> Glyoxylate + Hydrogen peroxide (R00475, EC 1.1.3.15). Catalysed by glycolate dehydrogenase iron-sulfur subunit: H8B22_04280.
- Demethylmenaquinol <=> Menaquinol. Demethylmenaquinol + S-Adenosyl-L-methionine <=> Menaquinol + S-Adenosyl-L-homocysteine (R09736, EC 2.1.1.163). Catalysed by demethylmenaquinone methyltransferase / 2-methoxy-6-polyprenyl-1,4-benzoquinol methylase: ubiE.
- Cob(II)yrinate a,c diamide <=> Adenosyl cobyrinate a,c diamide. 2 ATP + 2 Cob(II)yrinate a,c diamide + [Reduced NADPH---hemoprotein reductase] <=> 2 Triphosphate + 2 Adenosyl cobyrinate a,c diamide + [Oxidized NADPH---hemoprotein reductase] (R12184, EC 2.5.1.17). Catalysed by cob(I)alamin adenosyltransferase: H8B22_10015.
- trans-Cinnamate <=> cis-3-(3-Carboxyethenyl)-3,5-cyclohexadiene-1,2-diol. trans-Cinnamate + Oxygen + NADH + H+ <=> cis-3-(3-Carboxyethenyl)-3,5-cyclohexadiene-1,2-diol + NAD+ (R06783, EC 1.14.12.19). Catalysed by 3-phenylpropionate/trans-cinnamate dioxygenase ferredoxin component: H8B22_02660.
- 5-Carboxy-2-pentenoyl-CoA <=> (3S)-3-Hydroxyadipyl-CoA. 5-Carboxy-2-pentenoyl-CoA + H2O <=> (3S)-3-Hydroxyadipyl-CoA (R06942, EC 4.2.1.17). Catalysed by 3-hydroxyacyl-CoA dehydrogenase / enoyl-CoA hydratase / 3-hydroxybutyryl-CoA epimerase: H8B22_01820.
- (3S)-3-Hydroxyadipyl-CoA <=> 3-Oxoadipyl-CoA. (3S)-3-Hydroxyadipyl-CoA + NAD+ <=> 3-Oxoadipyl-CoA + NADH + H+ (R06941, EC 1.1.1.35). Catalysed by 3-hydroxyacyl-CoA dehydrogenase / enoyl-CoA hydratase / 3-hydroxybutyryl-CoA epimerase: H8B22_01820.
- 3-Oxoadipyl-CoA <=> Succinyl-CoA. Succinyl-CoA + Acetyl-CoA <=> CoA + 3-Oxoadipyl-CoA (R00829, EC 2.3.1.16). Catalysed by acetyl-CoA acyltransferase: H8B22_14510.
- Coproporphyrin III <=> Fe-coproporphyrin III. Fe-coproporphyrin III + 2 H+ <=> Coproporphyrin III + Fe2+ (R11329, EC 4.99.1.9). Catalysed by protoporphyrin/coproporphyrin ferrochelatase: hemH.
- Oxaloacetate <=> L-Aspartate. L-Aspartate + 2-Oxoglutarate <=> Oxaloacetate + L-Glutamate (R00355, EC 2.6.1.1). Catalysed by aspartate aminotransferase: H8B22_10585.
- Pyruvate <=> L-Alanine. L-Alanine + 2-Oxoglutarate <=> Pyruvate + L-Glutamate (R00258, EC 2.6.1.2). Catalysed by alanine-synthesizing transaminase: H8B22_05935.
- Anthraniloyl-CoA <=> 2-Methylquinolin-4-ol. Anthraniloyl-CoA + 2 Malonyl-CoA <=> 2-Methylquinolin-4-ol + 3 CO2 + 3 CoA (R12049, EC 2.3.1.-). Catalysed by acyl carrier protein: acpP (H8B22_01865), H8B22_08355.
- Indoleglycerol phosphate <=> Indole. Indoleglycerol phosphate <=> Indole + D-Glyceraldehyde 3-phosphate (R02340, EC 4.2.1.20). Catalysed by tryptophan synthase alpha chain: H8B22_12995; tryptophan synthase beta chain: trpB.
- Nitrite <=> Nitric oxide. Nitric oxide + H2O + Ferricytochrome c <=> Nitrite + Ferrocytochrome c + H+ (R00783, EC 1.7.2.1). Catalysed by nitrite reductase (NO-forming): nirK (H8B22_13250).
- Nitrite <=> Nitric oxide. Nitric oxide + H2O + Oxidized azurin <=> Nitrite + Reduced azurin + H+ (R00785, EC 1.7.2.1). Catalysed by nitrite reductase (NO-forming): nirK.
- Nitric oxide <=> Nitrous oxide. 2 Nitric oxide + 2 Ferrocytochrome c + 2 H+ <=> Nitrous oxide + 2 Ferricytochrome c + H2O (R00294, EC 1.7.2.5). Catalysed by nitric oxide reductase subunit B: H8B22_13275.
- Acetate <=> Acetyl-CoA. ATP + Acetate + CoA <=> AMP + Diphosphate + Acetyl-CoA (R00235, EC 6.2.1.1). Catalysed by acetyl-CoA synthetase: acs (H8B22_08060).
- 5,10-Methylenetetrahydrofolate <=> 5-Methyltetrahydrofolate. 5-Methyltetrahydrofolate + NAD+ <=> 5,10-Methylenetetrahydrofolate + NADH + H+ (R07168, EC 1.5.1.54). Catalysed by methylenetetrahydrofolate reductase (NADH): metF (H8B22_09885).
- Thiamin monophosphate <=> Thiamine. Thiamin monophosphate + H2O <=> Thiamine + Orthophosphate (R02135, EC 3.1.3.1, 3.1.3.100). Catalysed by alkaline phosphatase: H8B22_10990, H8B22_12135; ribosome biogenesis GTPase / thiamine phosphate phosphatase: rsgA (H8B22_05930).
- L-Threonine <=> 2-Oxobutanoate. L-Threonine <=> 2-Oxobutanoate + Ammonia (R00996, EC 4.3.1.19). Catalysed by threonine dehydratase: H8B22_04845, H8B22_07780.
- 7,8-Dihydroneopterin 3'-triphosphate <=> 6-Pyruvoyltetrahydropterin. 7,8-Dihydroneopterin 3'-triphosphate <=> 6-Pyruvoyltetrahydropterin + Triphosphate (R04286, EC 4.2.3.12). Catalysed by 6-pyruvoyltetrahydropterin/6-carboxytetrahydropterin synthase: queD.
- Ammonia <=> L-Glutamine. ATP + L-Glutamate + Ammonia <=> ADP + Orthophosphate + L-Glutamine (R00253, EC 6.3.1.2). Catalysed by glutamine synthetase: glnA (H8B22_06965).
- (2R)-3-Sulfolactate <=> 3-Sulfopyruvate. (2R)-3-Sulfolactate + NAD+ <=> 3-Sulfopyruvate + NADH + H+ (R07136, EC 1.1.1.37). Catalysed by malate dehydrogenase: H8B22_10590.
- N-Acetylornithine <=> L-Ornithine. N-Acetylornithine + H2O <=> Acetate + L-Ornithine (R00669, EC 3.5.1.16). Catalysed by acetylornithine deacetylase: H8B22_13455.
- L-Arginine <=> L-Ornithine + Urea. L-Arginine + H2O <=> L-Ornithine + Urea (R00551, EC 3.5.3.1). Catalysed by arginase: rocF (H8B22_04500).
- Acetoacetate <=> (R)-3-Hydroxybutanoate. (R)-3-Hydroxybutanoate + NAD+ <=> Acetoacetate + NADH + H+ (R01361, EC 1.1.1.30). Catalysed by 3-hydroxybutyrate dehydrogenase: H8B22_06800.
- 1-Dephospho-KDO2-lipid A <=> 1-PEtN-KDO2-lipid A. Phosphatidylethanolamine + 1-Dephospho-KDO2-lipid A <=> Diacylglycerol + 1-PEtN-KDO2-lipid A (R12202, EC 2.7.8.43). Catalysed by lipid A ethanolaminephosphotransferase: H8B22_06310.
- L-Serine <=> Pyruvate. L-Serine <=> Pyruvate + Ammonia (R00220, EC 4.3.1.17, 4.3.1.19). Catalysed by L-serine dehydratase: H8B22_02995; threonine dehydratase: H8B22_04845, H8B22_07780.
- 8-Amino-7-(carboxyamino)nonanoate <=> Dethiobiotin. 8-Amino-7-(carboxyamino)nonanoate + ATP <=> Dethiobiotin + ADP + Orthophosphate (R12934, EC 6.3.3.3). Catalysed by dethiobiotin synthetase: bioD.
- GDP-mannose <=> GDP-4-dehydro-6-deoxy-D-mannose. GDP-mannose <=> GDP-4-dehydro-6-deoxy-D-mannose + H2O (R00888, EC 4.2.1.47). Catalysed by GDPmannose 4,6-dehydratase: H8B22_03660, gmd (H8B22_03680).
- S-Adenosyl-L-homocysteine <=> L-Homocysteine. S-Adenosyl-L-homocysteine + H2O <=> Adenosine + L-Homocysteine (R00192, EC 3.13.2.1). Catalysed by adenosylhomocysteinase: H8B22_09890.
- 1D-myo-Inositol 3-phosphate <=> myo-Inositol. 1D-myo-Inositol 3-phosphate + H2O <=> myo-Inositol + Orthophosphate (R01187, EC 3.1.3.25). Catalysed by myo-inositol-1(or 4)-monophosphatase: H8B22_11750.
- L-Arginine <=> Agmatine. L-Arginine <=> Agmatine + CO2 (R00566, EC 4.1.1.19). Catalysed by arginine decarboxylase: speA (H8B22_06540).
- N-Acetylputrescine <=> N4-Acetylaminobutanal. N-Acetylputrescine + H2O + Oxygen <=> N4-Acetylaminobutanal + Ammonia + Hydrogen peroxide (R04025, EC 1.4.3.4). Catalysed by monoamine oxidase: H8B22_04985.
- (S)-Malate <=> Pyruvate + CO2. (S)-Malate + NADP+ <=> Pyruvate + CO2 + NADPH + H+ (R00216, EC 1.1.1.40). Catalysed by malate dehydrogenase (oxaloacetate-decarboxylating)(NADP+): H8B22_05920.
- UDP-alpha-D-galactose <=> UDP-glucose. UDP-glucose <=> UDP-alpha-D-galactose (R00291, EC 5.1.3.2). Catalysed by UDP-glucose 4-epimerase: galE (H8B22_00065), H8B22_03630.
- sn-Glycerol 3-phosphate <=> 1-Acyl-sn-glycerol 3-phosphate. sn-Glycerol 3-phosphate + Acyl-CoA <=> 1-Acyl-sn-glycerol 3-phosphate + CoA (R00851, EC 2.3.1.15). Catalysed by glycerol-3-phosphate O-acyltransferase: plsB (H8B22_07900).
- 1,2-Diacyl-sn-glycerol <=> Triacylglycerol. Triacylglycerol + CoA <=> 1,2-Diacyl-sn-glycerol + Acyl-CoA (R02251, EC 2.3.1.20). Catalysed by wax synthase / diacylglycerol O-acyltransferase: H8B22_00565.
- (S)-1-Pyrroline-5-carboxylate <=> L-Proline. L-Proline + NAD+ <=> (S)-1-Pyrroline-5-carboxylate + NADH + H+ (R01248, EC 1.5.1.2). Catalysed by pyrroline-5-carboxylate reductase: H8B22_02925.
- 3-(Methylthio)propanoyl-CoA <=> 3-(Methylthio)acryloyl-CoA. 3-(Methylthio)propanoyl-CoA + Acceptor <=> 3-(Methylthio)acryloyl-CoA + Reduced acceptor (R11130, EC 1.3.99.41). Catalysed by 3-(methylsulfanyl)propanoyl-CoA dehydrogenase: H8B22_11605.
- Chorismate <=> Prephenate (R01715, EC 5.4.99.5). Catalysed by chorismate mutase / prephenate dehydratase: pheA (H8B22_14300).
- Prephenate <=> Phenylpyruvate. Prephenate <=> Phenylpyruvate + H2O + CO2 (R01373, EC 4.2.1.51). Catalysed by chorismate mutase / prephenate dehydratase: pheA.
- Phenylpyruvate <=> L-Phenylalanine. L-Phenylalanine + 2-Oxoglutarate <=> Phenylpyruvate + L-Glutamate (R00694, EC 2.6.1.1, 2.6.1.9). Catalysed by aspartate aminotransferase: H8B22_10585; histidinol-phosphate aminotransferase: H8B22_13525, H8B22_14305.
- L-Arogenate <=> L-Phenylalanine. L-Arogenate <=> L-Phenylalanine + H2O + CO2 (R00691, EC 4.2.1.51). Catalysed by chorismate mutase / prephenate dehydratase: pheA.
- O-Acetyl-L-serine + Hydrogen sulfide <=> L-Cysteine. O-Acetyl-L-serine + Hydrogen sulfide <=> L-Cysteine + Acetate (R00897, EC 2.5.1.47). Catalysed by cysteine synthase: cysK (H8B22_02730).
- D-Glucose 1-phosphate <=> D-Glucose 6-phosphate (R08639, EC 5.4.2.2). Catalysed by phosphomannomutase / phosphoglucomutase: H8B22_06505.
- Hexadecanoic acid <=> Palmitoyl-CoA. ATP + Hexadecanoic acid + CoA <=> AMP + Palmitoyl-CoA + Diphosphate (R01280, EC 6.2.1.3). Catalysed by long-chain-fatty-acid---CoA ligase: H8B22_00255, H8B22_11270.
- Ubiquinone + NADH + H+ => Ubiquinol + NAD+. Ubiquinone + NADH + H+ + 4 H+ <=> Ubiquinol + NAD+ + 4 H+ (R11945, EC 7.1.1.2). Catalysed by NADH-quinone oxidoreductase subunit A: H8B22_13035; NADH-quinone oxidoreductase subunit B: H8B22_13040; NADH-quinone oxidoreductase subunit C: H8B22_13045; NADH-quinone oxidoreductase subunit D: H8B22_13050; NADH-quinone oxidoreductase subunit E: nuoE (H8B22_13055); NADH-quinone oxidoreductase subunit F: nuoF (H8B22_13060); NADH-quinone oxidoreductase subunit G: nuoG (H8B22_13065); NADH-quinone oxidoreductase subunit H: nuoH (H8B22_13070); NADH-quinone oxidoreductase subunit I: nuoI (H8B22_13075); NADH-quinone oxidoreductase subunit J: H8B22_13080; NADH-quinone oxidoreductase subunit K: nuoK (H8B22_13085); NADH-quinone oxidoreductase subunit L: nuoL (H8B22_13090); NADH-quinone oxidoreductase subunit M: H8B22_13095; NADH-quinone oxidoreductase subunit N: nuoN (H8B22_13100).
- D-Ribose 5-phosphate <=> 5-Phospho-alpha-D-ribose 1-diphosphate. ATP + D-Ribose 5-phosphate <=> AMP + 5-Phospho-alpha-D-ribose 1-diphosphate (R01049, EC 2.7.6.1). Catalysed by ribose-phosphate pyrophosphokinase: H8B22_10315.
- 2-Oxoadipate <=> Glutaryl-CoA. 2-Oxoadipate + CoA + NAD+ <=> Glutaryl-CoA + CO2 + NADH + H+ (R01933, EC 1.2.1.-). Catalysed by dihydrolipoyl dehydrogenase: lpdA; 2-oxoglutarate dehydrogenase E2 component (dihydrolipoamide succinyltransferase): sucB.
- Malonyl-[acyl-carrier protein] + Hexadecanoyl-[acp] <=> 3-Oxostearoyl-[acp]. Hexadecanoyl-[acp] + Malonyl-[acyl-carrier protein] <=> 3-Oxostearoyl-[acp] + Acyl-carrier protein + CO2 (R07762, EC 2.3.1.179, 2.3.1.41). Catalysed by 3-oxoacyl-[acyl-carrier-protein] synthase I: H8B22_08410; 3-oxoacyl-[acyl-carrier-protein] synthase II: fabF.
- 3-Oxostearoyl-[acp] <=> (3R)-3-Hydroxyoctadecanoyl-[acyl-carrier protein]. 3-Oxostearoyl-[acp] + NADPH + H+ <=> (3R)-3-Hydroxyoctadecanoyl-[acyl-carrier protein] + NADP+ (R07763, EC 1.1.1.100). Catalysed by 3-oxoacyl-[acyl-carrier protein] reductase: H8B22_00630, fabG.
- (3R)-3-Hydroxyoctadecanoyl-[acyl-carrier protein] <=> (2E)-Octadecenoyl-[acp]. (3R)-3-Hydroxyoctadecanoyl-[acyl-carrier protein] <=> (2E)-Octadecenoyl-[acp] + H2O (R07764, EC 2.3.1.-, 4.2.1.-). Catalysed by 3-hydroxyacyl-[acyl-carrier-protein] dehydratase: fabZ.
- (2E)-Octadecenoyl-[acp] <=> Octadecanoyl-[acyl-carrier protein]. (2E)-Octadecenoyl-[acp] + NADH + H+ <=> Octadecanoyl-[acyl-carrier protein] + NAD+ (R07765, EC 1.3.1.9). Catalysed by enoyl-[acyl-carrier protein] reductase I: H8B22_02035.
- Retinol <=> Retinal. Retinol + NAD+ <=> Retinal + NADH + H+ (R02124, EC 1.1.1.1). Catalysed by S-(hydroxymethyl)glutathione dehydrogenase / alcohol dehydrogenase: H8B22_11235.
- CoA <=> Acyl-carrier protein. CoA + Apo-[acyl-carrier protein] <=> Adenosine 3',5'-bisphosphate + Acyl-carrier protein (R01625, EC 2.7.8.-). Catalysed by 4'-phosphopantetheinyl transferase: H8B22_08205, H8B22_14670.
- Pantetheine 4'-phosphate <=> Dephospho-CoA. Dephospho-CoA + H2O <=> Pantetheine 4'-phosphate + AMP (R03036, EC 3.6.1.9). Catalysed by nucleoside triphosphate diphosphatase: mazG (H8B22_03265).
- Acetoacetyl-CoA <=> Acetoacetate. Succinyl-CoA + Acetoacetate <=> Succinate + Acetoacetyl-CoA (R00410, EC 2.8.3.5). Catalysed by 3-oxoacid CoA-transferase subunit A: H8B22_04135; 3-oxoacid CoA-transferase subunit B: H8B22_04130.
- (S)-3-Hydroxybutanoyl-CoA <=> (R)-3-Hydroxybutanoyl-CoA (R03276, EC 5.1.2.3). Catalysed by 3-hydroxyacyl-CoA dehydrogenase / enoyl-CoA hydratase / 3-hydroxybutyryl-CoA epimerase: H8B22_01820.
- (R)-3-Hydroxybutanoyl-CoA <=> Poly-beta-hydroxybutyrate. n (R)-3-Hydroxybutanoyl-CoA <=> Poly-beta-hydroxybutyrate + n CoA (R04254, EC 2.3.1.304). Catalysed by poly[(R)-3-hydroxyalkanoate] polymerase subunit PhaC: H8B22_01165; poly[(R)-3-hydroxyalkanoate] polymerase subunit PhaE: phaE (H8B22_01170).
- Poly-beta-hydroxybutyrate <=> (R)-3-((R)-3-Hydroxybutanoyloxy)butanoate. Poly-beta-hydroxybutyrate + H2O <=> Poly[(R)-3-hydroxybutanoate]x + (R)-3-((R)-3-Hydroxybutanoyloxy)butanoate (R05118, EC 3.1.1.75). Catalysed by poly(3-hydroxybutyrate) depolymerase: phaZ (H8B22_10975).
- (R)-3-((R)-3-Hydroxybutanoyloxy)butanoate <=> (R)-3-Hydroxybutanoate. (R)-3-((R)-3-Hydroxybutanoyloxy)butanoate + H2O <=> 2 (R)-3-Hydroxybutanoate (R00048, EC 3.1.1.22). Catalysed by hydroxybutyrate-dimer hydrolase: H8B22_06795.
- Propanoyl-CoA <=> 2-Methylacetoacetyl-CoA. Propanoyl-CoA + Acetyl-CoA <=> CoA + 2-Methylacetoacetyl-CoA (R00927, EC 2.3.1.16). Catalysed by acetyl-CoA acyltransferase: H8B22_14510.
- Propanoyl-CoA <=> Enzyme N6-(S-propyldihydrolipoyl)lysine. Propanoyl-CoA + Enzyme N6-(dihydrolipoyl)lysine <=> CoA + Enzyme N6-(S-propyldihydrolipoyl)lysine (R10998, EC 2.3.1.168). Catalysed by 2-oxoisovalerate dehydrogenase E2 component (dihydrolipoyl transacylase): H8B22_04455.
- 2,5-Dichloro-4-oxohex-2-enedioate <=> 2,5-Dichloro-carboxymethylenebut-2-en-4-olide. 2,5-Dichloro-carboxymethylenebut-2-en-4-olide + H2O <=> 2,5-Dichloro-4-oxohex-2-enedioate (R06835, EC 3.1.1.45). Catalysed by carboxymethylenebutenolidase: H8B22_12900, H8B22_13960.
- L-Glutamate <=> L-Glutamine. L-Glutamine + H2O <=> L-Glutamate + Ammonia (R00256, EC 6.3.5.5). Catalysed by carbamoyl-phosphate synthase large subunit: carB; carbamoyl-phosphate synthase small subunit: carA.
- 2-Oxoglutaramate <=> 2-Oxoglutarate. 2-Oxoglutaramate + H2O <=> 2-Oxoglutarate + Ammonia (R00269, EC 3.5.1.3). Catalysed by omega-amidase: H8B22_00980.
- 2-Oxoglutarate <=> L-Glutamate. 2 L-Glutamate + NADP+ <=> L-Glutamine + 2-Oxoglutarate + NADPH + H+ (R00114, EC 1.4.1.13). Catalysed by glutamate synthase (NADPH) large chain: gltB; glutamate synthase (NADPH) small chain: H8B22_07575.
- L-Glutamate <=> (S)-1-Pyrroline-5-carboxylate. (S)-1-Pyrroline-5-carboxylate + NAD+ + 2 H2O <=> L-Glutamate + NADH + H+ (R00707, EC 1.2.1.88). Catalysed by RHH-type transcriptional regulator, proline utilization regulon repressor / proline dehydrogenase / delta 1-pyrroline-5-carboxylate dehydrogenase: putA.
- 2-Oxoglutarate <=> L-Glutamate. L-Glutamate + NAD+ + H2O <=> 2-Oxoglutarate + Ammonia + NADH + H+ (R00243, EC 1.4.1.2). Catalysed by glutamate dehydrogenase: H8B22_00725.
- (4R)-4-Hydroxy-2-oxoglutarate <=> L-erythro-4-Hydroxyglutamate. L-erythro-4-Hydroxyglutamate + 2-Oxoglutarate <=> (4R)-4-Hydroxy-2-oxoglutarate + L-Glutamate (R05052, EC 2.6.1.1). Catalysed by aspartate aminotransferase: H8B22_10585.
- L-erythro-4-Hydroxyglutamate <=> L-1-Pyrroline-3-hydroxy-5-carboxylate. L-1-Pyrroline-3-hydroxy-5-carboxylate + NAD+ + 2 H2O <=> L-erythro-4-Hydroxyglutamate + NADH + H+ (R04444, EC 1.2.1.88). Catalysed by RHH-type transcriptional regulator, proline utilization regulon repressor / proline dehydrogenase / delta 1-pyrroline-5-carboxylate dehydrogenase: putA.
- L-erythro-4-Hydroxyglutamate <=> L-1-Pyrroline-3-hydroxy-5-carboxylate. L-1-Pyrroline-3-hydroxy-5-carboxylate + NADP+ + 2 H2O <=> L-erythro-4-Hydroxyglutamate + NADPH + H+ (R04445, EC 1.2.1.88). Catalysed by RHH-type transcriptional regulator, proline utilization regulon repressor / proline dehydrogenase / delta 1-pyrroline-5-carboxylate dehydrogenase: putA.
- L-erythro-4-Hydroxyglutamate <=> L-4-Hydroxyglutamate semialdehyde. L-erythro-4-Hydroxyglutamate + NADH + H+ <=> L-4-Hydroxyglutamate semialdehyde + NAD+ + H2O (R05051, EC 1.2.1.88). Catalysed by RHH-type transcriptional regulator, proline utilization regulon repressor / proline dehydrogenase / delta 1-pyrroline-5-carboxylate dehydrogenase: putA.
- Glyoxylate <=> Glycolate. Glycolate + Acceptor <=> Glyoxylate + Reduced acceptor (R00476, EC 1.1.99.14). Catalysed by glycolate dehydrogenase iron-sulfur subunit: H8B22_04280.
- Glycine <=> L-2-Amino-3-oxobutanoic acid. Acetyl-CoA + Glycine <=> CoA + L-2-Amino-3-oxobutanoic acid (R00371, EC 2.3.1.29). Catalysed by glycine C-acetyltransferase: kbl (H8B22_10645).
- Glycine <=> L-Threonine. L-Threonine <=> Glycine + Acetaldehyde (R00751, EC 4.1.2.48). Catalysed by threonine aldolase: ltaE (H8B22_05610).
- L-Threonine <=> L-2-Amino-3-oxobutanoic acid. L-Threonine + NAD+ <=> L-2-Amino-3-oxobutanoic acid + NADH + H+ (R01465, EC 1.1.1.103). Catalysed by threonine 3-dehydrogenase: tdh (H8B22_10650).
- Acetate <=> Acetyl adenylate. ATP + Acetate <=> Diphosphate + Acetyl adenylate (R00316, EC 6.2.1.1). Catalysed by acetyl-CoA synthetase: acs.
- Acetyl adenylate <=> Acetyl-CoA. Acetyl adenylate + CoA <=> AMP + Acetyl-CoA (R00236, EC 6.2.1.1). Catalysed by acetyl-CoA synthetase: acs.
- Acetyl phosphate <=> Acetate. Acetyl phosphate + H2O <=> Acetate + Orthophosphate (R00317, EC 3.6.1.7). Catalysed by acylphosphatase: H8B22_10240.
- Pyruvate <=> Acetyl-CoA. Pyruvate + CoA + NAD+ <=> Acetyl-CoA + CO2 + NADH + H+ (R00209, EC 1.2.1.104). Catalysed by pyruvate dehydrogenase E1 component: aceE (H8B22_05855); dihydrolipoyl dehydrogenase: lpdA; pyruvate dehydrogenase E2 component (dihydrolipoyllysine-residue acetyltransferase): H8B22_05450.
- Pyruvate <=> L-Cysteine. L-Cysteine + H2O <=> Hydrogen sulfide + Pyruvate + Ammonia (R00782, EC 4.4.1.1). Catalysed by cystathionine gamma-lyase: H8B22_04220.
- L-Cystine <=> Thiocysteine. L-Cystine + H2O <=> Pyruvate + Ammonia + Thiocysteine (R02408, EC 4.4.1.1). Catalysed by cystathionine gamma-lyase: H8B22_04220.
- L-Cysteate <=> 3-Sulfopyruvate. L-Cysteate + 2-Oxoglutarate <=> 3-Sulfopyruvate + L-Glutamate (R02433, EC 2.6.1.1). Catalysed by aspartate aminotransferase: H8B22_10585.
- D-Alanine <=> D-Alanyl-D-alanine. ATP + 2 D-Alanine <=> ADP + Orthophosphate + D-Alanyl-D-alanine (R01150, EC 6.3.2.4). Catalysed by D-alanine-D-alanine ligase: H8B22_03750.
- Pyruvate <=> Mercaptopyruvate. Mercaptopyruvate + Thioredoxin <=> Hydrogen sulfide + Pyruvate + Thioredoxin disulfide (R03105, EC 2.8.1.2). Catalysed by thiosulfate/3-mercaptopyruvate sulfurtransferase: H8B22_12480.
- 3-Sulfinylpyruvate <=> 3-Sulfino-L-alanine. 3-Sulfino-L-alanine + 2-Oxoglutarate <=> 3-Sulfinylpyruvate + L-Glutamate (R02619, EC 2.6.1.1). Catalysed by aspartate aminotransferase: H8B22_10585.
- Mercaptopyruvate <=> L-Cysteine. L-Cysteine + 2-Oxoglutarate <=> Mercaptopyruvate + Glutamate (R00896, EC 2.6.1.1). Catalysed by aspartate aminotransferase: H8B22_10585.
- Phosphoenolpyruvate <=> Pyruvate. Nucleoside triphosphate + Pyruvate <=> NDP + Phosphoenolpyruvate (R02320, EC 2.7.1.40). Catalysed by pyruvate kinase: pyk.
- 2-Oxoglutarate <=> Succinyl-CoA. 2-Oxoglutarate + CoA + NAD+ <=> Succinyl-CoA + CO2 + NADH + H+ (R08549, EC 1.2.1.105). Catalysed by 2-oxoglutarate dehydrogenase E1 component: H8B22_00860; dihydrolipoyl dehydrogenase: lpdA; 2-oxoglutarate dehydrogenase E2 component (dihydrolipoamide succinyltransferase): sucB.
- 5'-Methylthioadenosine <=> 5'-S-Methyl-5'-thioinosine. 5'-Methylthioadenosine + H2O <=> 5'-S-Methyl-5'-thioinosine + Ammonia (R09660, EC 3.5.4.31). Catalysed by 5-methylthioadenosine/S-adenosylhomocysteine deaminase: H8B22_13360.
- 5'-S-Methyl-5'-thioinosine <=> S-Methyl-5-thio-D-ribose 1-phosphate. 5'-S-Methyl-5'-thioinosine + Orthophosphate <=> Hypoxanthine + S-Methyl-5-thio-D-ribose 1-phosphate (R09668, EC 2.4.2.44). Catalysed by 5'-methylthioinosine phosphorylase: H8B22_01730.
- 2-Methylprop-2-enoyl-CoA <=> (S)-3-Hydroxyisobutyryl-CoA. 2-Methylprop-2-enoyl-CoA + H2O <=> (S)-3-Hydroxyisobutyryl-CoA (R04224, EC 4.2.1.17). Catalysed by 3-hydroxyacyl-CoA dehydrogenase / enoyl-CoA hydratase / 3-hydroxybutyryl-CoA epimerase: H8B22_01820.
- 2-Methylpropanoyl-CoA <=> [Dihydrolipoyllysine-residue (2-methylpropanoyl)transferase] S-(2-methylpropanoyl)dihydrolipoyllysine. 2-Methylpropanoyl-CoA + Enzyme N6-(dihydrolipoyl)lysine <=> CoA + [Dihydrolipoyllysine-residue (2-methylpropanoyl)transferase] S-(2-methylpropanoyl)dihydrolipoyllysine (R02662, EC 2.3.1.168). Catalysed by 2-oxoisovalerate dehydrogenase E2 component (dihydrolipoyl transacylase): H8B22_04455.
- (9Z,12Z,15Z)-Octadecatrienoic acid <=> Phosphatidylcholine. Phosphatidylcholine + H2O <=> 1-Acyl-sn-glycero-3-phosphocholine + (9Z,12Z,15Z)-Octadecatrienoic acid (R07859, EC 3.1.1.4). Catalysed by phospholipase A1/A2: H8B22_01535.
- (9Z,12Z,15Z)-Octadecatrienoic acid <=> Phosphatidylcholine. Phosphatidylcholine + H2O <=> 2-Acyl-sn-glycero-3-phosphocholine + (9Z,12Z,15Z)-Octadecatrienoic acid (R07860, EC 3.1.1.32). Catalysed by phospholipase A1/A2: H8B22_01535.
- D-Phenylalanine <=> Phenylpyruvate. D-Phenylalanine + H2O + Quinone <=> Phenylpyruvate + Ammonia + Hydroquinone (R01374, EC 1.4.5.1). Catalysed by D-amino-acid dehydrogenase: H8B22_11050.
- Phenylpyruvate <=> 2-Hydroxyphenylacetate. Phenylpyruvate + Oxygen <=> 2-Hydroxyphenylacetate + CO2 (R01372, EC 1.13.11.27). Catalysed by 4-hydroxyphenylpyruvate dioxygenase: hppD.
- 2-Phenylacetamide <=> Phenylacetic acid. 2-Phenylacetamide + H2O <=> Phenylacetic acid + Ammonia (R02540, EC 3.5.1.4). Catalysed by amidase: H8B22_10565.
- 3-Fumarylpyruvate <=> Fumarate + Pyruvate. 3-Fumarylpyruvate + H2O <=> Fumarate + Pyruvate (R01085, EC 3.7.1.20). Catalysed by fumarylpyruvate hydrolase: H8B22_09795.
- L-Phenylalanine <=> 2-Phenylacetamide. L-Phenylalanine + Oxygen <=> 2-Phenylacetamide + CO2 (R00698, EC 1.11.1.21). Catalysed by catalase-peroxidase: katG (H8B22_12630).
- L-Phenylalanine <=> L-Tyrosine. Tetrahydrobiopterin + L-Phenylalanine + Oxygen <=> Dihydrobiopterin + L-Tyrosine + H2O (R01795, EC 1.14.16.1). Catalysed by phenylalanine-4-hydroxylase: H8B22_07450.
- 4-Coumaryl alcohol <=> p-Hydroxyphenyl lignin (R04007, EC 1.11.1.21). Catalysed by catalase-peroxidase: katG.
- Coniferyl alcohol <=> Guaiacyl lignin (R02596, EC 1.11.1.21). Catalysed by catalase-peroxidase: katG.
- Sinapyl alcohol <=> Syringyl lignin (R03919, EC 1.11.1.21). Catalysed by catalase-peroxidase: katG.
- Itaconate <=> Itaconyl-CoA. ATP + Itaconate + CoA <=> ADP + Orthophosphate + Itaconyl-CoA (R02404, EC 6.2.1.5). Catalysed by succinyl-CoA synthetase alpha subunit: sucD; succinyl-CoA synthetase beta subunit: sucC.
- 2-Aminomuconate <=> gamma-Oxalocrotonate. 2-Aminomuconate + H2O <=> gamma-Oxalocrotonate + Ammonia (R03887, EC 3.5.99.5). Catalysed by 2-aminomuconate deaminase: H8B22_00650.
- D-Fructose 6-phosphate <=> D-Fructose 1,6-bisphosphate. Diphosphate + D-Fructose 6-phosphate <=> Orthophosphate + D-Fructose 1,6-bisphosphate (R00764, EC 2.7.1.90). Catalysed by ATP-dependent phosphofructokinase / diphosphate-dependent phosphofructokinase: H8B22_04750.
- GTP <=> GMP. GTP + H2O <=> GMP + Diphosphate (R00426, EC 3.6.1.9). Catalysed by nucleoside triphosphate diphosphatase: mazG.
- GTP <=> Guanosine 3'-diphosphate 5'-triphosphate. ATP + GTP <=> AMP + Guanosine 3'-diphosphate 5'-triphosphate (R00429, EC 2.7.6.5). Catalysed by GTP pyrophosphokinase: H8B22_03365; GTP diphosphokinase / guanosine-3',5'-bis(diphosphate) 3'-diphosphatase: H8B22_09565.

The pathway described above: Metabolic pathways - Agrilutibacter terrestris
KEGG pathway lsx01100
